Histidine metabolism in Staphylococcus aureus M1275
Subsystem of AGORA2 Staphylococcus aureus M1275, a genome-scale metabolic model of Staphylococcus aureus M1275, version 2.01. It holds 17 reactions and 16 genes.

1. ATP phosphoribosyltransferase, EC 2.4.2.17
   ATP + 5-Phospho-alpha-D-ribose 1-diphosphate -> Diphosphate + 1-(5-Phosphoribosyl)-ATP  (cytosol)
   Genes: 1169272.3.2606_2.peg

2. phosphoribosyl-ATP pyrophosphatase, EC 3.6.1.31
   H2O + 1-(5-Phosphoribosyl)-ATP -> H+ + Diphosphate + 1-(5-Phosphoribosyl)-AMP  (cytosol)
   Genes: 1169272.3.2598_5_4.peg

3. phosphoribosyl-AMP cyclohydrolase, EC 3.5.4.19
   H2O + 1-(5-Phosphoribosyl)-AMP -> 1-(5-Phosphoribosyl)-5-[(5-phosphoribosylamino)methylideneamino]imidazole-4-carboxamide  (cytosol)
   Genes: 1169272.3.2598_5_4.peg

4. 1-(5-phosphoribosyl)-5-[(5-phosphoribosylamino)methylideneamino)imidazole-4-carboxamide isomerase, EC 5.3.1.16
   1-(5-Phosphoribosyl)-5-[(5-phosphoribosylamino)methylideneamino]imidazole-4-carboxamide <-> 5-[(5-phospho-1-deoxyribulos-1-ylamino)methylideneamino]-1-(5-phosphoribosyl)imidazole-4-carboxamide  (cytosol)
   Genes: 1169272.3.2600_6.peg

5. Imidazole-glycerol-3-phosphate synthase, EC 2.4.2.-
   L-glutamine + 5-[(5-phospho-1-deoxyribulos-1-ylamino)methylideneamino]-1-(5-phosphoribosyl)imidazole-4-carboxamide -> 5-Amino-1-(5-Phospho-D-ribosyl)imidazole-4-carboxamide + D-erythro-1-(Imidazol-4-yl)glycerol 3-phosphate + L-glutamate + H+  (cytosol)
   Genes: 1169272.3.2601_7.peg

6. imidazoleglycerol-phosphate dehydratase, EC 4.2.1.19
   D-erythro-1-(Imidazol-4-yl)glycerol 3-phosphate -> H2O + 3-(Imidazol-4-yl)-2-oxopropyl phosphate  (cytosol)
   Genes: 1169272.3.2602_8.peg

7. Histidinol-phosphate aminotransferase (EC 2.6.1.9)
   2-Oxoglutarate + L-Histidinol phosphate <-> L-glutamate + 3-(Imidazol-4-yl)-2-oxopropyl phosphate  (cytosol)
   Genes: WWI_RS07660 and WWI_RS17210

8. histidinol-phosphatase, EC 3.1.3.15
   H2O + L-Histidinol phosphate -> L-Histidinol + phosphate  (cytosol)

9. histidinol dehydrogenase, EC 1.1.1.23
   H2O + L-Histidinol + 2 NAD+ -> 3 H+ + L-histidine + 2 NADH  (cytosol)
   Genes: 1169272.3.2604_15.peg

10. Histidase, EC 4.3.1.3
   L-histidine -> Ammonium + Urocanate  (cytosol)
   Genes: WWI_RS17425

11. Urocanase, EC 4.2.1.49
   H2O + Urocanate -> 4-Imidazolone-5-propanoate  (cytosol)
   Genes: WWI_RS15500

12. Imidazolonepropionase, EC 3.5.2.7
   4-Imidazolone-5-propanoate + H2O -> N-Formimidoyl-L-glutamate + H+  (cytosol)
   Genes: WWI_RS15495

13. formimidoylglutamase, EC 3.5.3.8
   N-Formimidoyl-L-glutamate + H2O + H+ -> Formamide + L-glutamate  (cytosol)
   Genes: WWI_RS15515

14. L-histidinol:NAD+ oxidoreductase
   L-Histidinol + NAD+ <-> H+ + L-Histidinal + NADH  (cytosol)
   Genes: WWI_RS17215

15. L-histidinal:NAD+ oxidoreductase
   H2O + L-Histidinal + NAD+ -> 2 H+ + L-histidine + NADH  (cytosol)
   Genes: WWI_RS17215

16. Imidazole Acetaldeyde Dehydrogenase, EC 1.2.1.3
   H2O + imidazole-4-acetaldehyde + NAD+ -> 2 H+ + imidazol-4-ylacetate + NADH  (cytosol)
   Genes: WWI_RS14475 or WWI_RS13580

17. iad[c] amidohydrolase, EC 3.5.1.4
   H2O + Indole-3-acetamide -> indole-3-acetate + Ammonium  (cytosol)
   Genes: WWI_RS14015

Genes: 1169272.3.2606_2.peg, WWI_RS15515, WWI_RS17425, 1169272.3.2604_15.peg, WWI_RS17215, WWI_RS07660, WWI_RS17210, 1169272.3.2601_7.peg, 1169272.3.2602_8.peg, WWI_RS14475, WWI_RS13580, WWI_RS14015, WWI_RS15495, 1169272.3.2598_5_4.peg, 1169272.3.2600_6.peg, WWI_RS15500